One subsystem of KBase model GCF_000270285.1, a genome-scale metabolic model of Eggerthella sp. YY7918: 11 reactions and 12 genes.
The model file names no subsystems; reactions are grouped by the subsystem or pathway that their identifiers have in BiGG, VMH, KEGG or MetaCyc, so a group may be only a fragment of its pathway.

reaction | equation | compartment | EC | gene rule | PMID
acetyl-CoA:L-serine O-acetyltransferase | Acetyl-CoA + L-Serine -> CoA + O-Acetyl-L-serine | cytosol | 2.3.1.30 | EGYY_RS03430 | -
O3-acetyl-L-serine:hydrogen-sulfide 2-amino-2-carboxyethyltransferase | H2S + O-Acetyl-L-serine -> Acetate + L-Cysteine | cytosol | 2.5.1.47, 2.5.1.65 | EGYY_RS01760 and EGYY_RS12845 | -
5-Methylthio-5-deoxy-D-ribose-1-phosphate ketol-isomerase | methylthioribose-1-phosphate <-> methylthioribulose-1-phosphate | cytosol | 5.3.1.23 | EGYY_RS07695 | -
O-acetyl-L-homoserine:hydrogen sulfide S-(3-amino-3-carboxypropyl)transferase | H2S + O-Acetyl-L-homoserine -> Acetate + Homocysteine | cytosol | 2.5.1.49, 4.2.99.10 | EGYY_RS10785 | -
S-Adenosyl-L-homocysteine hydrolase | H2O + S-Adenosyl-homocysteine <-> Homocysteine + Adenosine | cytosol | 3.3.1.1 | EGYY_RS05090 and EGYY_RS08830 and EGYY_RS12840 | -
5-Methyltetrahydrofolate:L-homocysteine S-methyltransferase | Homocysteine + 5-Methyltetrahydrofolate -> L-Methionine + Tetrahydrofolate | cytosol | 2.1.1.13 | - | -
ATP:L-methionine S-adenosyltransferase | H2O + ATP + L-Methionine -> Phosphate + PPi + S-Adenosyl-L-methionine + H+ | cytosol | 2.5.1.6 | EGYY_RS05655 and EGYY_RS12850 | -
L-methionine:oxidized-thioredoxin S-oxidoreductase | H2O + L-Methionine + trdox <-> L-Methionine S-oxide + trdrd | cytosol | 1.8.4.13, 1.8.4.14 | EGYY_RS11985 | -
O-acetyl-L-homoserine acetate-lyase (L-homocysteine forming) | H2S2O3 + O-Acetyl-L-homoserine + trdrd -> Acetate + H+ + Sulfite + Homocysteine + trdox | cytosol | - | EGYY_RS10785 | -
Succinyl-CoA:L-homoserine O-succinyltransferase | Succinyl-CoA + L-Homoserine -> CoA + O-Succinyl-L-homoserine | cytosol | 2.3.1.46 | EGYY_RS10790 | -
O4-succinyl-L-homoserine:hydrogen sulfide S-(3-amino-3-carboxypropyl)transferase | H2S + O-Succinyl-L-homoserine -> Succinate + Homocysteine | cytosol | 2.5.1.-, 2.5.1.48 | EGYY_RS10785 | -

Subsystem: Cysteine and methionine metabolism